Purine metabolism in Companilactobacillus paralimentarius
Subsystem of Lactobacillus paralimentarius DSM 13961 = JCM 10707 (Tjmoutinho/Lactobacillus), a genome-scale metabolic model of Companilactobacillus paralimentarius. It holds 35 reactions and 32 genes.
The model file names no subsystems; reactions are grouped by the subsystem or pathway that their identifiers have in BiGG, VMH, KEGG or MetaCyc, so a group may be only a fragment of its pathway.

1. IMP:diphosphate phospho-D-ribosyltransferase (rxn00836_c), EC 2.4.2.8
   PRPP + HYXN => PPi + H+ + IMP  (cytosol)
   Genes: 1423765_._4_._peg_._647

2. IMP:L-aspartate ligase (GDP-forming) (rxn00838_c), EC 6.3.4.4
   GTP + L-Aspartate + IMP => Phosphate + GDP + 2 H+ + Adenylosuccinate  (cytosol)
   Genes: 1423765_._4_._peg_._219

3. N6-(1,2-dicarboxyethyl)AMP AMP-lyase (fumarate-forming) (rxn00800_c), EC 4.3.2.2
   Adenylosuccinate <=> AMP + Fumarate  (cytosol)
   Genes: 1423765_._4_._peg_._1348 or 1423765_._4_._peg_._1348

4. 1-(5'-Phosphoribosyl)-5-amino-4-(N-succinocarboxamide)-imidazole AMP-lyase (rxn03136_c), EC 4.3.2.2
   SAICAR <=> H+ + Fumarate + AICAR  (cytosol)
   Genes: 1423765_._4_._peg_._1348 or 1423765_._4_._peg_._1348

5. 10-Formyltetrahydrofolate:5'-phosphoribosyl-5-amino-4-imidazolecarboxamide formyltransferase (rxn03137_c), EC 2.1.2.3
   10-Formyltetrahydrofolate + AICAR <=> Tetrahydrofolate + FAICAR  (cytosol)
   Genes: 1423765_._4_._peg_._2268 and 1423765_._4_._peg_._2268

6. 10-Formyltetrahydrofolate:5'-phosphoribosylglycinamide formyltransferase (rxn03004_c), EC 2.1.2.2
   10-Formyltetrahydrofolate + GAR <=> H+ + Tetrahydrofolate + N-Formyl-GAR  (cytosol)
   Genes: 1423765_._4_._peg_._2269 or 1423765_._4_._peg_._2269

7. 5'-Phosphoribosylformylglycinamide:L-glutamine amido-ligase (ADP-forming) (rxn03084_c), EC 6.3.5.3
   H2O + ATP + L-Glutamine + N-Formyl-GAR => ADP + Phosphate + L-Glutamate + H+ + 5'-Phosphoribosylformylglycinamidine  (cytosol)
   Genes: 1423765_._4_._peg_._2272 and 1423765_._4_._peg_._2273

8. 2-(Formamido)-N1-(5-phosphoribosyl)acetamidine cyclo-ligase (ADP-forming) (rxn02937_c), EC 6.3.3.1
   ATP + 5'-Phosphoribosylformylglycinamidine <=> ADP + Phosphate + H+ + AIR  (cytosol)
   Genes: 1423765_._4_._peg_._2270 or 1423765_._4_._peg_._2270

9. IMP 1,2-hydrolase (decyclizing) (rxn00832_c), EC 2.1.2.3, 3.5.4.10
   H2O + IMP <=> FAICAR  (cytosol)
   Genes: 1423765_._4_._peg_._2268 and 1423765_._4_._peg_._2268

10. IMP:NAD+ oxidoreductase (rxn00834_c), EC 1.1.1.205
   H2O + NAD + IMP <=> NADH + H+ + XMP  (cytosol)
   Genes: 1423765_._4_._peg_._124

11. ATP phosphohydrolase (protein-secreting) (rxn00062_c), EC 3.6.1.15, 3.6.1.3, 3.6.1.5
   H2O + ATP => ADP + Phosphate + H+  (cytosol)
   Genes: 1423765_._4_._peg_._2079 or 1423765_._4_._peg_._695

12. guanosine-3',5'-bis(diphosphate) 3'-diphosphohydrolase (rxn00242_c), EC 3.1.7.2
   H2O + Guanosine 3',5'-bis(diphosphate) => PPi + GDP  (cytosol)
   Genes: 1423765_._4_._peg_._856

13. ATP:AMP phosphotransferase (rxn00097_c), EC 2.7.4.3
   ATP + AMP + H+ <=> 2 ADP  (cytosol)
   Genes: 1423765_._4_._peg_._611

14. 2'-Deoxyguanosine 5'-triphosphate:oxydized-thioredoxin 2'-oxidoreductase (rxn05234_c), EC 1.17.4.2
   GTP + trdrd => H2O + dGTP + trdox  (cytosol)
   Genes: 1423765_._4_._peg_._59

15. ATP:deoxyguanosine 5'-phosphotransferase (rxn01444_c), EC 2.7.1.113
   ATP + Deoxyguanosine <=> ADP + H+ + dGMP  (cytosol)
   Genes: (1423765_._4_._peg_._2499 and 1423765_._4_._peg_._2499) or 1423765_._4_._peg_._2499

16. ATP:(d)GMP phosphotransferase (rxn01509_c), EC 2.7.4.12, 2.7.4.8
   ATP + H+ + dGMP <=> ADP + dGDP  (cytosol)
   Genes: 1423765_._4_._peg_._2309 or 1423765_._4_._peg_._2309

17. AMP:diphosphate phospho-D-ribosyltransferase (rxn00139_c), EC 2.4.2.7, 2.4.2.8
   PRPP + Adenine => PPi + AMP + H+  (cytosol)
   Genes: 1423765_._4_._peg_._2232

18. 5-phosphoribosylamine:diphosphate phospho-alpha-D-ribosyltransferase (glutamate-amidating) (rxn00790_c), EC 2.4.2.14
   H2O + L-Glutamine + PRPP => PPi + L-Glutamate + H+ + 5-Phosphoribosylamine  (cytosol)
   Genes: 1423765_._4_._peg_._2271

19. 5-Phospho-D-ribosylamine:glycine ligase (ADP-forming) (rxn02895_c), EC 6.3.4.13
   ATP + Glycine + 5-Phosphoribosylamine => ADP + Phosphate + H+ + GAR  (cytosol)
   Genes: 1423765_._4_._peg_._2267

20. GMP:diphosphate 5-phospho-alpha-D-ribosyltransferase (rxn00915_c), EC 2.4.2.22, 2.4.2.7, 2.4.2.8
   PRPP + Guanine => PPi + H+ + GMP  (cytosol)
   Genes: 1423765_._4_._peg_._647

21. inosine-5'-phosphate:NADP+ oxidoreductase (aminating) (rxn00837_c), EC 1.6.6.8, 1.7.1.7
   NADPH + 2 H+ + GMP => NADP + NH3 + IMP  (cytosol)
   Genes: 1423765_._4_._peg_._2463

22. ATP:GMP phosphotransferase (rxn00239_c), EC 2.7.4.8
   ATP + H+ + GMP <=> ADP + GDP  (cytosol)
   Genes: 1423765_._4_._peg_._2309 or 1423765_._4_._peg_._2309

23. 1-(5-Phosphoribosyl)-5-amino-4-carboxyimidazole:L-aspartate ligase (ADP-forming) (rxn03147_c), EC 6.3.2.6
   ATP + L-Aspartate + 5'-Phosphoribosyl-4-carboxy-5-aminoimidazole => ADP + Phosphate + H+ + SAICAR  (cytosol)
   Genes: 1423765_._4_._peg_._2275 or 1423765_._4_._peg_._2270

24. ADPribose ribophosphohydrolase (rxn00775_c), EC 3.6.1.-, 3.6.1.13, 3.6.1.21
   H2O + ADPribose => AMP + 2 H+ + ribose-5-phosphate  (cytosol)
   Genes: 1423765_._4_._peg_._1718

25. ATP:deoxyadenosine 5'-phosphotransferase (rxn01508_c), EC 2.7.1.76
   ATP + Deoxyadenosine <=> ADP + H+ + dAMP  (cytosol)
   Genes: 1423765_._4_._peg_._2499 and 1423765_._4_._peg_._2499

26. ATP:dAMP phosphotransferase (rxn01127_c), EC 2.7.4.11, 2.7.4.3
   ATP + H+ + dAMP <=> ADP + dADP  (cytosol)
   Genes: 1423765_._4_._peg_._611

27. 2'-Deoxyadenosine 5'-diphosphate:oxidized-thioredoxin 2'-oxidoreductase (rxn05231_c), EC 1.17.4.1
   ADP + trdrd => H2O + dADP + trdox  (cytosol)
   Genes: 1423765_._4_._peg_._1984 and 1423765_._4_._peg_._1985 and 1423765_._4_._peg_._1986

28. ATP:GTP 3'-diphosphotransferase (rxn00303_c), EC 2.7.6.5
   ATP + GTP <=> AMP + 2 H+ + Guanosine 5'-triphosphate,3'-diphosphate  (cytosol)
   Genes: 1423765_._4_._peg_._856 or (1423765_._4_._peg_._2573 or 1423765_._4_._peg_._351)

29. ATP:adenosine 5'-phosphotransferase (rxn00134_c), EC 2.7.1.20, 2.7.1.74
   ATP + Adenosine <=> ADP + AMP + H+  (cytosol)
   Genes: 1423765_._4_._peg_._2374

30. 2'-Deoxyguanosine 5'-diphosphate:oxidized-thioredoxin 2'-oxidoreductase (rxn05233_c), EC 1.17.4.1
   GDP + trdrd => H2O + dGDP + trdox  (cytosol)
   Genes: 1423765_._4_._peg_._1984 and 1423765_._4_._peg_._1985 and 1423765_._4_._peg_._1986

31. 5-Hydroxyisourate amidohydrolase (rxn04453_c), EC 3.5.2.17
   H2O + 5-Hydroxyisourate => H+ + 5-Hydroxy-2-oxo-4-ureido-2,5-dihydro-1H-imidazole-5-carboxylate  (cytosol)
   Genes: 1423765_._4_._peg_._1758

32. rxn04457 (rxn04457_c)
   5-Hydroxy-2-oxo-4-ureido-2,5-dihydro-1H-imidazole-5-carboxylate => CO2 + (R)-Allantoin  (cytosol)

33. Guanine aminohydrolase (rxn01225_c), EC 3.5.4.3
   H2O + H+ + Guanine <=> NH3 + XAN  (cytosol)
   Genes: 1423765_._4_._peg_._1132 or 1423765_._4_._peg_._130

34. XMP:pyrophosphate phosphoribosyltransferase (rxn01544_c), EC 2.4.2.22, 2.4.2.8
   PRPP + XAN => PPi + H+ + XMP  (cytosol)
   Genes: 1423765_._4_._peg_._647 or 1423765_._4_._peg_._1346

35. 2'-Deoxyadenosine 5'-triphosphate:oxydized-thioredoxin 2'-oxidoreductase (rxn05232_c), EC 1.17.4.2
   ATP + trdrd => H2O + dATP + trdox  (cytosol)
   Genes: 1423765_._4_._peg_._59

Genes: 1423765_._4_._peg_._647, 1423765_._4_._peg_._2079, 1423765_._4_._peg_._695, 1423765_._4_._peg_._1348, 1423765_._4_._peg_._856, 1423765_._4_._peg_._2463, 1423765_._4_._peg_._611, 1423765_._4_._peg_._59, 1423765_._4_._peg_._2499, 1423765_._4_._peg_._2232, 1423765_._4_._peg_._2271, 1423765_._4_._peg_._219, 1423765_._4_._peg_._2309, 1423765_._4_._peg_._2275, 1423765_._4_._peg_._2270, 1423765_._4_._peg_._1346, 1423765_._4_._peg_._2268, 1423765_._4_._peg_._1718, 1423765_._4_._peg_._2267, 1423765_._4_._peg_._1984, 1423765_._4_._peg_._1985, 1423765_._4_._peg_._1986, 1423765_._4_._peg_._2573, 1423765_._4_._peg_._351, 1423765_._4_._peg_._124, 1423765_._4_._peg_._2272, 1423765_._4_._peg_._2273, 1423765_._4_._peg_._2374, 1423765_._4_._peg_._1758, 1423765_._4_._peg_._1132, 1423765_._4_._peg_._130, 1423765_._4_._peg_._2269